Naphthalene degradation - Yersinia pestis Pestoides F (biovar Antiqua)
KEGG pathway ypp00626
Organism: Yersinia pestis Pestoides F (biovar Antiqua) (Prokaryotes > Bacteria > Enterobacteria > Yersinia)
Derived from the reference map by orthology, which does not show that the pathway is active here.
Class: Metabolism > Xenobiotics biodegradation and metabolism

## Reactions
* 1-Hydroxymethylnaphthalene => 1-Naphthaldehyde. 1-Hydroxymethylnaphthalene + NAD+ <=> 1-Naphthaldehyde + NADH + H+ (R06917, EC 1.1.1.1). Catalysed by S-(hydroxymethyl)glutathione dehydrogenase / alcohol dehydrogenase: YPDSF_1475; acetaldehyde dehydrogenase / alcohol dehydrogenase: YPDSF_0956; alcohol dehydrogenase: YPDSF_3645.
* (2-Naphthyl)methanol => 2-Naphthaldehyde. (2-Naphthyl)methanol + NAD+ <=> 2-Naphthaldehyde + NADH + H+ (R06927, EC 1.1.1.1). Catalysed by S-(hydroxymethyl)glutathione dehydrogenase / alcohol dehydrogenase: YPDSF_1475; acetaldehyde dehydrogenase / alcohol dehydrogenase: YPDSF_0956; alcohol dehydrogenase: YPDSF_3645.
